# Metabolic pathways - Deinococcus rubellus (part 4 of 6)
KEGG pathway drb01100
Organism: Deinococcus rubellus (Prokaryotes > Bacteria > Deinococcota > Deinococcus)
Derived from the reference map by orthology, which does not show that the pathway is active here.

[Cysteine biosynthesis, methionine => cysteine (module M00609, partly present)]
4) S-Ribosyl-L-homocysteine <=> L-Homocysteine. S-Ribosyl-L-homocysteine <=> (S)-4,5-Dihydroxypentane-2,3-dione + L-Homocysteine (R01291, EC 4.4.1.21). Catalysed by S-ribosylhomocysteine lyase: N0D28_07270.
5) L-Homocysteine <=> L-Cystathionine. Reaction R10305. No gene is listed for this step.
6) L-Cystathionine <=> L-Cysteine. Reaction R01001. No gene is listed for this step.

[UDP-ManNAc3NAcA biosynthesis, UDP-GlcNAc => UDP-ManNAc3NAcA (module M01035, partly present)]
1) UDP-N-acetyl-alpha-D-glucosamine <=> UDP-N-acetyl-2-amino-2-deoxy-D-glucuronate. UDP-N-acetyl-alpha-D-glucosamine + 2 NAD+ + H2O <=> UDP-N-acetyl-2-amino-2-deoxy-D-glucuronate + 2 NADH + 2 H+ (R00421, EC 1.1.1.136). Catalysed by UDP-N-acetyl-D-glucosamine dehydrogenase: N0D28_10070.
2) UDP-N-acetyl-2-amino-2-deoxy-D-glucuronate <=> UDP-2-acetamido-2-deoxy-alpha-D-ribo-hex-3-uluronate. UDP-N-acetyl-2-amino-2-deoxy-D-glucuronate + NAD+ <=> UDP-2-acetamido-2-deoxy-alpha-D-ribo-hex-3-uluronate + NADH + H+ (R10140, EC 1.1.1.335). Catalysed by UDP-N-acetyl-2-amino-2-deoxyglucuronate dehydrogenase: N0D28_10075.
3) UDP-2-acetamido-2-deoxy-alpha-D-ribo-hex-3-uluronate <=> UDP-2-acetamido-3-amino-2,3-dideoxy-alpha-D-glucuronate. Reaction R10141. No gene is listed for this step.
4) UDP-2-acetamido-3-amino-2,3-dideoxy-alpha-D-glucuronate <=> UDP-2,3-diacetamido-2,3-dideoxy-alpha-D-glucuronate. Acetyl-CoA + UDP-2-acetamido-3-amino-2,3-dideoxy-alpha-D-glucuronate <=> CoA + UDP-2,3-diacetamido-2,3-dideoxy-alpha-D-glucuronate (R10100, EC 2.3.1.201). Catalysed by UDP-2-acetamido-3-amino-2,3-dideoxy-glucuronate N-acetyltransferase: N0D28_10080.
5) UDP-2,3-diacetamido-2,3-dideoxy-alpha-D-glucuronate <=> UDP-2,3-diacetamido-2,3-dideoxy-alpha-D-mannuronate. Reaction R09600. No gene is listed for this step.

[Propanoyl-CoA metabolism, propanoyl-CoA => succinyl-CoA (module M00741, partly present)]
1) Propanoyl-CoA <=> (S)-Methylmalonyl-CoA. Reaction R01859. No gene is listed for this step.
2) (S)-Methylmalonyl-CoA <=> (R)-Methylmalonyl-CoA. (R)-Methylmalonyl-CoA <=> (S)-Methylmalonyl-CoA (R02765, EC 5.1.99.1). Catalysed by methylmalonyl-CoA/ethylmalonyl-CoA epimerase: N0D28_01490.
3) (R)-Methylmalonyl-CoA <=> Succinyl-CoA (R00833, EC 5.4.99.2). Catalysed by methylmalonyl-CoA mutase: scpA (N0D28_11775).

[Phosphatidylethanolamine (PE) biosynthesis, PA => PS => PE (module M00093, partly present)]
1) Phosphatidate <=> CDP-diacylglycerol. CTP + Phosphatidate <=> Diphosphate + CDP-diacylglycerol (R01799, EC 2.7.7.41). Catalysed by phosphatidate cytidylyltransferase: N0D28_08945.
2) CDP-diacylglycerol <=> Phosphatidylserine. Reaction R01800. No gene is listed for this step.
3) Phosphatidylserine <=> Phosphatidylethanolamine. Phosphatidylserine <=> Phosphatidylethanolamine + CO2 (R02055, EC 4.1.1.65). Catalysed by phosphatidylserine decarboxylase: N0D28_12795.

[Guanine ribonucleotide degradation, GMP => Urate (module M00959, partly present)]
1) GMP <=> Guanosine. GMP + H2O <=> Guanosine + Orthophosphate (R01227, EC 3.1.3.5). Catalysed by 5'/3'-nucleotidase: surE; 5'-nucleotidase / UDP-sugar diphosphatase: N0D28_01295.
2) Guanosine <=> Guanine. Guanosine + Orthophosphate <=> Guanine + alpha-D-Ribose 1-phosphate (R02147, EC 2.4.2.1). Catalysed by purine-nucleoside phosphorylase: deoD; purine-nucleoside/S-methyl-5'-thioadenosine phosphorylase / adenosine deaminase: pgeF.
3) Guanine <=> Xanthine. Reaction R01676. No gene is listed for this step.
4) Xanthine <=> Urate. Reaction R02103 or R02107. No gene is listed for this step.

[Further reactions]
  Propenoyl-CoA <=> Propanoyl-CoA. Propanoyl-CoA + NADP+ <=> Propenoyl-CoA + NADPH + H+ (R00919, EC 1.3.1.-). Catalysed by acrylyl-CoA reductase (NADPH): N0D28_05075.
  Catechol <=> 2-Hydroxymuconate semialdehyde. Catechol + Oxygen <=> 2-Hydroxymuconate semialdehyde (R00816, EC 1.13.11.2). Catalysed by catechol 2,3-dioxygenase: N0D28_11905.
  4-Methylcatechol <=> 2-Hydroxy-5-methyl-cis,cis-muconic semialdehyde. 4-Methylcatechol + Oxygen <=> 2-Hydroxy-5-methyl-cis,cis-muconic semialdehyde (R05295, EC 1.13.11.2). Catalysed by catechol 2,3-dioxygenase: N0D28_11905.
  3-Oxo-OPC8-CoA <=> OPC6-CoA. OPC6-CoA + Acetyl-CoA <=> CoA + 3-Oxo-OPC8-CoA (R07891, EC 2.3.1.16). Catalysed by acetyl-CoA acyltransferase: N0D28_14605, N0D28_14855.
  3-Oxo-OPC6-CoA <=> OPC4-CoA. OPC4-CoA + Acetyl-CoA <=> CoA + 3-Oxo-OPC6-CoA (R07895, EC 2.3.1.16). Catalysed by acetyl-CoA acyltransferase: N0D28_14605, N0D28_14855.
  3-Oxo-OPC4-CoA <=> (+)-7-Isojasmonic acid CoA. (+)-7-Isojasmonic acid CoA + Acetyl-CoA <=> CoA + 3-Oxo-OPC4-CoA (R07899, EC 2.3.1.16). Catalysed by acetyl-CoA acyltransferase: N0D28_14605, N0D28_14855.
  (R)-(Homo)2-citrate <=> cis-(Homo)2-aconitate. (R)-(Homo)2-citrate <=> cis-(Homo)2-aconitate + H2O (R10392, EC 4.2.1.114). Catalysed by methanogen homoaconitase large subunit: N0D28_07410; methanogen homoaconitase small subunit: N0D28_11260.
  cis-(Homo)2-aconitate <=> (-)-threo-Iso(homo)2-citrate. cis-(Homo)2-aconitate + H2O <=> (-)-threo-Iso(homo)2-citrate (R10393, EC 4.2.1.114). Catalysed by methanogen homoaconitase large subunit: N0D28_07410; methanogen homoaconitase small subunit: N0D28_11260.
  (R)-(Homo)2-citrate <=> (-)-threo-Iso(homo)2-citrate (R10391, EC 4.2.1.114). Catalysed by methanogen homoaconitase large subunit: N0D28_07410; methanogen homoaconitase small subunit: N0D28_11260.
  (R)-(Homo)3-citrate <=> cis-(Homo)3-aconitate. (R)-(Homo)3-citrate <=> cis-(Homo)3-aconitate + H2O (R10395, EC 4.2.1.114). Catalysed by methanogen homoaconitase large subunit: N0D28_07410; methanogen homoaconitase small subunit: N0D28_11260.
  cis-(Homo)3-aconitate <=> (-)-threo-Iso(homo)3-citrate. cis-(Homo)3-aconitate + H2O <=> (-)-threo-Iso(homo)3-citrate (R10396, EC 4.2.1.114). Catalysed by methanogen homoaconitase large subunit: N0D28_07410; methanogen homoaconitase small subunit: N0D28_11260.
  (R)-(Homo)3-citrate <=> (-)-threo-Iso(homo)3-citrate (R10394, EC 4.2.1.114). Catalysed by methanogen homoaconitase large subunit: N0D28_07410; methanogen homoaconitase small subunit: N0D28_11260.
  (2S)-Ethylmalonyl-CoA <=> (2R)-Ethylmalonyl-CoA (R09979, EC 5.1.99.1). Catalysed by methylmalonyl-CoA/ethylmalonyl-CoA epimerase: N0D28_01490.
  2-Oxoglutarate <=> L-Glutamate. L-Glutamate + NADP+ + H2O <=> 2-Oxoglutarate + Ammonia + NADPH + H+ (R00248, EC 1.4.1.3). Catalysed by glutamate dehydrogenase (NAD(P)+): N0D28_10155, N0D28_10160.
  D-Erythrose 4-phosphate + Glycerone phosphate <=> Sedoheptulose 1,7-bisphosphate. Sedoheptulose 1,7-bisphosphate <=> Glycerone phosphate + D-Erythrose 4-phosphate (R01829, EC 4.1.2.13). Catalysed by fructose-bisphosphate aldolase, class II: fba.
  5'-Methylthioadenosine <=> 5-Methylthio-D-ribose. 5'-Methylthioadenosine + H2O <=> Adenine + 5-Methylthio-D-ribose (R01401, EC 3.2.2.9). Catalysed by adenosylhomocysteine nucleosidase: N0D28_05675.
  5'-Methylthioadenosine <=> S-Methyl-5-thio-D-ribose 1-phosphate. 5'-Methylthioadenosine + Orthophosphate <=> Adenine + S-Methyl-5-thio-D-ribose 1-phosphate (R01402, EC 2.4.2.28). Catalysed by purine-nucleoside/S-methyl-5'-thioadenosine phosphorylase / adenosine deaminase: pgeF.
  Uroporphyrinogen III <=> Precorrin 2. 2 S-Adenosyl-L-methionine + Uroporphyrinogen III <=> 2 S-Adenosyl-L-homocysteine + Precorrin 2 (R03194, EC 2.1.1.107). Catalysed by uroporphyrinogen III methyltransferase / synthase: cobA.
  Sirohydrochlorin <=> Cobalt-sirohydrochlorin. Sirohydrochlorin + Cobalt ion <=> Cobalt-sirohydrochlorin + 2 H+ (R05807, EC 4.99.1.3). Catalysed by sirohydrochlorin cobaltochelatase: N0D28_01420.
  trans-Anhydromevalonate 5-phosphate <=> Isopentenyl phosphate. trans-Anhydromevalonate 5-phosphate <=> Isopentenyl phosphate + CO2 (R12895, EC 4.1.1.126). Catalysed by flavin prenyltransferase: N0D28_14905.
  Glutaryl-CoA <=> Crotonoyl-CoA. Glutaryl-CoA + Electron-transferring flavoprotein <=> Crotonoyl-CoA + Reduced electron-transferring flavoprotein + CO2 (R02488, EC 1.3.8.6). Catalysed by glutaryl-CoA dehydrogenase: N0D28_11335.
  (1R,6R)-6-Hydroxy-2-succinylcyclohexa-2,4-diene-1-carboxylate <=> 2-Succinylbenzoate. 2-Succinylbenzoate + H2O <=> (1R,6R)-6-Hydroxy-2-succinylcyclohexa-2,4-diene-1-carboxylate (R04031, EC 4.2.1.113). Catalysed by o-succinylbenzoate synthase: menC (N0D28_06800).
  L-Lysine <=> D-Lysine (R00460, EC 5.1.1.10). Catalysed by amino-acid racemase: N0D28_09705.
  L-2-Aminoadipate <=> 2-Oxoadipate. L-2-Aminoadipate + 2-Oxoglutarate <=> 2-Oxoadipate + L-Glutamate (R01939, EC 2.6.1.39). Catalysed by 2-aminoadipate transaminase: N0D28_06365.
  Uridine <=> alpha-D-Ribose 1-phosphate. Uridine + Orthophosphate <=> Uracil + alpha-D-Ribose 1-phosphate (R01876, EC 2.4.2.2). Catalysed by pyrimidine-nucleoside phosphorylase: N0D28_01890.
  Riboflavin <=> FMN. ATP + Riboflavin <=> ADP + FMN (R00549, EC 2.7.1.26). Catalysed by riboflavin kinase / FMN adenylyltransferase: ribF (N0D28_06535).
  FMN <=> FAD. ATP + FMN <=> Diphosphate + FAD (R00161, EC 2.7.7.2). Catalysed by riboflavin kinase / FMN adenylyltransferase: ribF.
  Demethylmenaquinol <=> Menaquinol. Demethylmenaquinol + S-Adenosyl-L-methionine <=> Menaquinol + S-Adenosyl-L-homocysteine (R09736, EC 2.1.1.163). Catalysed by demethylmenaquinone methyltransferase / 2-methoxy-6-polyprenyl-1,4-benzoquinol methylase: ubiE (N0D28_13195).
  4-Hydroxybenzoate + all-trans-Polyprenyl diphosphate <=> 4-Hydroxy-3-polyprenylbenzoate. all-trans-Polyprenyl diphosphate + 4-Hydroxybenzoate <=> 4-Hydroxy-3-polyprenylbenzoate + Diphosphate (R05000, EC 2.5.1.39). Catalysed by 4-hydroxybenzoate polyprenyltransferase: ubiA (N0D28_02980).
  4-Hydroxy-3-polyprenylbenzoate <=> 2-Polyprenylphenol. 2-Polyprenylphenol + CO2 <=> 4-Hydroxy-3-polyprenylbenzoate (R04985, EC 4.1.1.98). Catalysed by 4-hydroxy-3-polyprenylbenzoate decarboxylase: N0D28_14060; flavin prenyltransferase: N0D28_14905.
  2-Methoxy-6-all-trans-polyprenyl-1,4-benzoquinol <=> 5-Methoxy-2-methyl-3-(all-trans-polyprenyl)benzene-1,4-diol. S-Adenosyl-L-methionine + 2-Methoxy-6-all-trans-polyprenyl-1,4-benzoquinol <=> S-Adenosyl-L-homocysteine + 5-Methoxy-2-methyl-3-(all-trans-polyprenyl)benzene-1,4-diol (R09737, EC 2.1.1.201). Catalysed by demethylmenaquinone methyltransferase / 2-methoxy-6-polyprenyl-1,4-benzoquinol methylase: ubiE.
  meso-2,6-Diaminoheptanedioate <=> L-Lysine. meso-2,6-Diaminoheptanedioate <=> L-Lysine + CO2 (R00451, EC 4.1.1.20). Catalysed by diaminopimelate decarboxylase: lysA (N0D28_07935).
  N-Succinyl-2-L-amino-6-oxoheptanedioate <=> N-Succinyl-LL-2,6-diaminoheptanedioate. N-Succinyl-LL-2,6-diaminoheptanedioate + 2-Oxoglutarate <=> N-Succinyl-2-L-amino-6-oxoheptanedioate + L-Glutamate (R04475, EC 2.6.1.17). Catalysed by N-succinyldiaminopimelate aminotransferase: N0D28_10600.
  Cob(II)yrinate a,c diamide <=> Adenosyl cobyrinate a,c diamide. 2 ATP + 2 Cob(II)yrinate a,c diamide + [Reduced NADPH---hemoprotein reductase] <=> 2 Triphosphate + 2 Adenosyl cobyrinate a,c diamide + [Oxidized NADPH---hemoprotein reductase] (R12184, EC 2.5.1.17). Catalysed by cob(I)alamin adenosyltransferase: N0D28_05955.
  trans-Cinnamate <=> cis-3-(3-Carboxyethenyl)-3,5-cyclohexadiene-1,2-diol. trans-Cinnamate + Oxygen + NADH + H+ <=> cis-3-(3-Carboxyethenyl)-3,5-cyclohexadiene-1,2-diol + NAD+ (R06783, EC 1.14.12.19). Catalysed by 3-phenylpropionate/trans-cinnamate dioxygenase ferredoxin component: N0D28_04715.
  3-Oxoadipyl-CoA <=> Succinyl-CoA. Succinyl-CoA + Acetyl-CoA <=> CoA + 3-Oxoadipyl-CoA (R00829, EC 2.3.1.16). Catalysed by acetyl-CoA acyltransferase: N0D28_14605, N0D28_14855.
  L-Tryptophan <=> L-Formylkynurenine. L-Tryptophan + Oxygen <=> L-Formylkynurenine (R00678, EC 1.13.11.11). Catalysed by tryptophan 2,3-dioxygenase: kynA (N0D28_04410).
  L-Formylkynurenine <=> L-Kynurenine. L-Formylkynurenine + H2O <=> Formate + L-Kynurenine (R01959, EC 3.5.1.9). Catalysed by arylformamidase: N0D28_07680.
  3-Hydroxy-L-kynurenine <=> 3-Hydroxyanthranilate. 3-Hydroxy-L-kynurenine + H2O <=> 3-Hydroxyanthranilate + L-Alanine (R02668, EC 3.7.1.3). Catalysed by kynureninase: kynU (N0D28_07685).
  Nicotinate D-ribonucleotide <=> Deamino-NAD+. ATP + Nicotinate D-ribonucleotide <=> Diphosphate + Deamino-NAD+ (R03005, EC 2.7.7.1). Catalysed by HTH-type transcriptional regulator, transcriptional repressor of NAD biosynthesis genes: N0D28_05730; bifunctional NMN adenylyltransferase/nudix hydrolase: N0D28_05705.
  3-Methylbutanoyl-CoA <=> 3-Methylcrotonyl-CoA. 3-Methylbutanoyl-CoA + FAD <=> 3-Methylcrotonyl-CoA + FADH2 (R04095, EC 1.3.8.7). Catalysed by acyl-CoA dehydrogenase: N0D28_08790.
  D-Fructose 6-phosphate <=> D-Mannose 6-phosphate. D-Mannose 6-phosphate <=> D-Fructose 6-phosphate (R00772, EC 5.3.1.8). Catalysed by mannose-6-phosphate isomerase: N0D28_06885.
  Anthraniloyl-CoA <=> 2-Methylquinolin-4-ol. Anthraniloyl-CoA + 2 Malonyl-CoA <=> 2-Methylquinolin-4-ol + 3 CO2 + 3 CoA (R12049, EC 2.3.1.-). Catalysed by acyl carrier protein: acpP (N0D28_06075).
  Indoleglycerol phosphate <=> Indole. Indoleglycerol phosphate <=> Indole + D-Glyceraldehyde 3-phosphate (R02340, EC 4.2.1.20). Catalysed by tryptophan synthase alpha chain: trpA; tryptophan synthase beta chain: trpB.
  3-Methyl-2-oxobutanoic acid <=> 2-Dehydropantoate. 5,10-Methylenetetrahydrofolate + 3-Methyl-2-oxobutanoic acid + H2O <=> Tetrahydrofolate + 2-Dehydropantoate (R01226, EC 2.1.2.11). Catalysed by 3-methyl-2-oxobutanoate hydroxymethyltransferase: panB (N0D28_10530).
  Acetate <=> Acetyl-CoA. ATP + Acetate + CoA <=> AMP + Diphosphate + Acetyl-CoA (R00235, EC 6.2.1.1). Catalysed by acetyl-CoA synthetase: N0D28_07345, acs (N0D28_10355).
  Pyridoxine phosphate <=> Pyridoxal phosphate. Pyridoxine phosphate + Oxygen <=> Hydrogen peroxide + Pyridoxal phosphate (R00278, EC 1.4.3.5). Catalysed by pyridoxamine 5'-phosphate oxidase: pdxH (N0D28_08485).
  Thiamine <=> Thiamin diphosphate. ATP + Thiamine <=> AMP + Thiamin diphosphate (R00619, EC 2.7.6.2). Catalysed by thiamine pyrophosphokinase: N0D28_04930.
  L-Threonine <=> 2-Oxobutanoate. L-Threonine <=> 2-Oxobutanoate + Ammonia (R00996, EC 4.3.1.19). Catalysed by threonine dehydratase: ilvA (N0D28_01520).
  (Gal)1 (GlcNAc)2 (S)1 <=> (Gal)1 (GlcNAc)1 (S)1. G13074 + H2O <=> G01391 + N-Acetyl-D-glucosamine (R07809, EC 3.2.1.52). Catalysed by hexosaminidase: N0D28_00880.
  (Gal)1 (GlcNAc)2 (S)2 <=> (Gal)1 (GlcNAc)1 (S)1. G13073 + H2O <=> G01391 + N-Acetyl-D-glucosamine 6-sulfate (R07810, EC 3.2.1.52). Catalysed by hexosaminidase: N0D28_00880.
  N-Acetyl-D-mannosamine <=> N-Acetyl-D-mannosamine 6-phosphate. ATP + N-Acetyl-D-mannosamine <=> ADP + N-Acetyl-D-mannosamine 6-phosphate (R02705, EC 2.7.1.60). Catalysed by N-acylmannosamine kinase: N0D28_01435.
  Ammonia <=> L-Glutamine. ATP + L-Glutamate + Ammonia <=> ADP + Orthophosphate + L-Glutamine (R00253, EC 6.3.1.2). Catalysed by glutamine synthetase: glnA (N0D28_09515), N0D28_09520.
  (2R)-O-Phospho-3-sulfolactate <=> (2R)-3-Sulfolactate. (2R)-O-Phospho-3-sulfolactate + H2O <=> (2R)-3-Sulfolactate + Orthophosphate (R05789, EC 3.1.3.71). Catalysed by 2-phosphosulfolactate phosphatase: N0D28_13640.
  (2R)-3-Sulfolactate <=> 3-Sulfopyruvate. (2R)-3-Sulfolactate + NAD+ <=> 3-Sulfopyruvate + NADH + H+ (R07136, EC 1.1.1.37). Catalysed by malate dehydrogenase: N0D28_14115.
  L-Arginine <=> L-Ornithine + Urea. L-Arginine + H2O <=> L-Ornithine + Urea (R00551, EC 3.5.3.1). Catalysed by arginase: rocF (N0D28_13855).
  L-Tyrosine <=> 3-(4-Hydroxyphenyl)pyruvate. L-Tyrosine + 2-Oxoglutarate <=> 3-(4-Hydroxyphenyl)pyruvate + L-Glutamate (R00734, EC 2.6.1.1, 2.6.1.9). Catalysed by aspartate aminotransferase: N0D28_08810; histidinol-phosphate aminotransferase: N0D28_02695.
  (R)-Pantoate + beta-Alanine <=> Pantothenate. ATP + (R)-Pantoate + beta-Alanine <=> AMP + Diphosphate + Pantothenate (R02473, EC 6.3.2.1). Catalysed by pantoate--beta-alanine ligase: panC (N0D28_09335).
  L-Serine <=> Pyruvate. L-Serine <=> Pyruvate + Ammonia (R00220, EC 4.3.1.17, 4.3.1.19). Catalysed by L-serine dehydratase: N0D28_07965, sdaAB (N0D28_07970); threonine dehydratase: ilvA.
  S-Adenosyl-L-methionine <=> S-Adenosyl-L-homocysteine. S-Adenosyl-L-methionine + DNA cytosine <=> S-Adenosyl-L-homocysteine + 5-Methylcytosine in DNA (R04858, EC 2.1.1.37). Catalysed by DNA (cytosine-5)-methyltransferase 1: N0D28_08180.
  1D-myo-Inositol 3-phosphate <=> myo-Inositol. 1D-myo-Inositol 3-phosphate + H2O <=> myo-Inositol + Orthophosphate (R01187, EC 3.1.3.25). Catalysed by myo-inositol-1(or 4)-monophosphatase: N0D28_05400, N0D28_08545.
  L-Arginine <=> Agmatine. L-Arginine <=> Agmatine + CO2 (R00566, EC 4.1.1.19). Catalysed by arginine decarboxylase: speA (N0D28_10390).
  D-Galactose <=> alpha-D-Galactose (R10619, EC 5.1.3.3). Catalysed by aldose 1-epimerase: N0D28_09630.
  1-Acyl-sn-glycerol 3-phosphate <=> Phosphatidate. Phosphatidate + CoA <=> 1-Acyl-sn-glycerol 3-phosphate + Acyl-CoA (R02241, EC 2.3.1.51). Catalysed by 1-acyl-sn-glycerol-3-phosphate acyltransferase: N0D28_01665.
  (S)-1-Pyrroline-5-carboxylate <=> L-Proline. L-Proline + NAD+ <=> (S)-1-Pyrroline-5-carboxylate + NADH + H+ (R01248, EC 1.5.1.2). Catalysed by pyrroline-5-carboxylate reductase: proC.
  3-(Methylthio)propanoyl-CoA <=> 3-(Methylthio)acryloyl-CoA. 3-(Methylthio)propanoyl-CoA + Acceptor <=> 3-(Methylthio)acryloyl-CoA + Reduced acceptor (R11130, EC 1.3.99.41). Catalysed by 3-(methylsulfanyl)propanoyl-CoA dehydrogenase: N0D28_14650.
  3-Phospho-D-glycerate <=> 3-Phosphonooxypyruvate. 3-Phospho-D-glycerate + NAD+ <=> 3-Phosphonooxypyruvate + NADH + H+ (R01513, EC 1.1.1.95). Catalysed by D-3-phosphoglycerate dehydrogenase / 2-oxoglutarate reductase: serA (N0D28_10965).
  Chorismate <=> Prephenate (R01715, EC 5.4.99.5). Catalysed by 3-deoxy-7-phosphoheptulonate synthase / chorismate mutase: N0D28_06585.
  Prephenate <=> Phenylpyruvate. Prephenate <=> Phenylpyruvate + H2O + CO2 (R01373, EC 4.2.1.51). Catalysed by prephenate dehydratase: N0D28_04460.
  Phenylpyruvate <=> L-Phenylalanine. L-Phenylalanine + 2-Oxoglutarate <=> Phenylpyruvate + L-Glutamate (R00694, EC 2.6.1.1, 2.6.1.9). Catalysed by aspartate aminotransferase: N0D28_08810; histidinol-phosphate aminotransferase: N0D28_02695.
  Prephenate <=> 3-(4-Hydroxyphenyl)pyruvate. Prephenate + NAD+ <=> 3-(4-Hydroxyphenyl)pyruvate + CO2 + NADH + H+ (R01728, EC 1.3.1.12). Catalysed by prephenate dehydrogenase: N0D28_14305.
  4-Aminobutanoate <=> Succinate semialdehyde. 4-Aminobutanoate + 2-Oxoglutarate <=> Succinate semialdehyde + L-Glutamate (R01648, EC 2.6.1.19). Catalysed by 4-aminobutyrate aminotransferase: N0D28_10890.
  1-Acylglycerol <=> Glycerol. 1-Acylglycerol + H2O <=> Glycerol + Fatty acid (R01351, EC 3.1.1.23). Catalysed by acylglycerol lipase: N0D28_14405.
  alpha-D-Glucose 6-phosphate <=> D-Glucose 1-phosphate. D-Glucose 1-phosphate <=> alpha-D-Glucose 6-phosphate (R00959, EC 5.4.2.2). Catalysed by phosphoglucomutase: pgm.
  Siroheme <=> 12,18-Didecarboxysiroheme. Siroheme <=> 12,18-Didecarboxysiroheme + 2 CO2 (R12000, EC 4.1.1.111). Catalysed by siroheme decarboxylase: N0D28_01395.
  L-Ornithine <=> D-Ornithine (R00672, EC 5.1.1.10). Catalysed by amino-acid racemase: N0D28_09705.
  L-Arogenate <=> L-Phenylalanine. L-Arogenate <=> L-Phenylalanine + H2O + CO2 (R00691, EC 4.2.1.51). Catalysed by prephenate dehydratase: N0D28_04460.
  O-Acetyl-L-serine + Hydrogen sulfide <=> L-Cysteine. O-Acetyl-L-serine + Hydrogen sulfide <=> L-Cysteine + Acetate (R00897, EC 2.5.1.47). Catalysed by cysteine synthase: cysK (N0D28_14720).
  UDP-N-acetyl-alpha-D-glucosamine <=> UDP-N-acetyl-D-mannosamine (R00420, EC 5.1.3.14). Catalysed by UDP-N-acetylglucosamine 2-epimerase (non-hydrolysing): wecB (N0D28_06290).
  UDP-alpha-D-galactose <=> UDP-alpha-D-galactofuranose (R00505, EC 5.4.99.9). Catalysed by UDP-galactopyranose mutase: glf (N0D28_14845).
  Hexadecanoic acid <=> Palmitoyl-CoA. ATP + Hexadecanoic acid + CoA <=> AMP + Palmitoyl-CoA + Diphosphate (R01280, EC 6.2.1.3). Catalysed by long-chain-fatty-acid---CoA ligase: N0D28_02085.
  Ubiquinone + NADH + H+ => Ubiquinol + NAD+. Ubiquinone + NADH + H+ + 4 H+ <=> Ubiquinol + NAD+ + 4 H+ (R11945, EC 7.1.1.2). Catalysed by NADH-quinone oxidoreductase subunit D: nuoD (N0D28_10680); NADH-quinone oxidoreductase subunit E: nuoE (N0D28_10670); NADH-quinone oxidoreductase subunit F: nuoF (N0D28_10665); NADH-quinone oxidoreductase subunit G: nuoG (N0D28_10660); NADH-quinone oxidoreductase subunit H: nuoH (N0D28_10655); NADH-quinone oxidoreductase subunit I: nuoI (N0D28_10650); NADH-quinone oxidoreductase subunit J: N0D28_10645; NADH-quinone oxidoreductase subunit K: nuoK (N0D28_10640); NADH-quinone oxidoreductase subunit L: nuoL (N0D28_10635); NADH-quinone oxidoreductase subunit M: N0D28_10630; NADH-quinone oxidoreductase subunit N: N0D28_10625.
  D-Ribose 5-phosphate <=> 5-Phospho-alpha-D-ribose 1-diphosphate. ATP + D-Ribose 5-phosphate <=> AMP + 5-Phospho-alpha-D-ribose 1-diphosphate (R01049, EC 2.7.6.1). Catalysed by ribose-phosphate pyrophosphokinase: N0D28_05465.
  D-Ribose 5-phosphate + D-Glyceraldehyde 3-phosphate + L-Glutamine <=> Pyridoxal phosphate. D-Ribose 5-phosphate + D-Glyceraldehyde 3-phosphate + L-Glutamine <=> Pyridoxal phosphate + L-Glutamate + 3 H2O + Orthophosphate (R10089, EC 4.3.3.6). Catalysed by pyridoxal 5'-phosphate synthase pdxS subunit: pdxS (N0D28_09760); pyridoxal 5'-phosphate synthase pdxT subunit: pdxT (N0D28_09765).
  2-Oxoadipate <=> Glutaryl-CoA. 2-Oxoadipate + CoA + NAD+ <=> Glutaryl-CoA + CO2 + NADH + H+ (R01933, EC 1.2.1.-). Catalysed by dihydrolipoyl dehydrogenase: lpdA; 2-oxoglutarate dehydrogenase E2 component (dihydrolipoamide succinyltransferase): odhB.
  Malonyl-[acyl-carrier protein] + Hexadecanoyl-[acp] <=> 3-Oxostearoyl-[acp]. Hexadecanoyl-[acp] + Malonyl-[acyl-carrier protein] <=> 3-Oxostearoyl-[acp] + Acyl-carrier protein + CO2 (R07762, EC 2.3.1.179). Catalysed by 3-oxoacyl-[acyl-carrier-protein] synthase II: fabF.
  3-Oxostearoyl-[acp] <=> (3R)-3-Hydroxyoctadecanoyl-[acyl-carrier protein]. 3-Oxostearoyl-[acp] + NADPH + H+ <=> (3R)-3-Hydroxyoctadecanoyl-[acyl-carrier protein] + NADP+ (R07763, EC 1.1.1.100). Catalysed by 3-oxoacyl-[acyl-carrier protein] reductase: N0D28_04035, fabG.
  (3R)-3-Hydroxyoctadecanoyl-[acyl-carrier protein] <=> (2E)-Octadecenoyl-[acp]. (3R)-3-Hydroxyoctadecanoyl-[acyl-carrier protein] <=> (2E)-Octadecenoyl-[acp] + H2O (R07764, EC 2.3.1.-, 4.2.1.-). Catalysed by 3-hydroxyacyl-[acyl-carrier-protein] dehydratase: fabZ.
  (2E)-Octadecenoyl-[acp] <=> Octadecanoyl-[acyl-carrier protein]. (2E)-Octadecenoyl-[acp] + NADH + H+ <=> Octadecanoyl-[acyl-carrier protein] + NAD+ (R07765, EC 1.3.1.9). Catalysed by enoyl-[acyl-carrier protein] reductase I: N0D28_00835.
  CoA <=> Acyl-carrier protein. CoA + Apo-[acyl-carrier protein] <=> Adenosine 3',5'-bisphosphate + Acyl-carrier protein (R01625, EC 2.7.8.7). Catalysed by holo-[acyl-carrier protein] synthase: N0D28_14770.
  Hexadecanoyl-[acp] <=> Hexadecenoyl-[acyl-carrier protein]. Hexadecanoyl-[acp] + 2 Reduced ferredoxin + Oxygen + 2 H+ <=> Hexadecenoyl-[acyl-carrier protein] + 2 Oxidized ferredoxin + 2 H2O (R08161, EC 1.14.19.2). Catalysed by acyl-[acyl-carrier protein] desaturase: N0D28_00915.
  3-Oxopropanoate <=> beta-Alanine. beta-Alanine + 2-Oxoglutarate <=> 3-Oxopropanoate + L-Glutamate (R00908, EC 2.6.1.19). Catalysed by 4-aminobutyrate aminotransferase: N0D28_10890.
  Propanoyl-CoA <=> Propanoyl phosphate. Propanoyl-CoA + Orthophosphate <=> Propanoyl phosphate + CoA (R00921, EC 2.3.1.8). Catalysed by phosphate acetyltransferase: pta.
  Propanoyl-CoA <=> 2-Methylacetoacetyl-CoA. Propanoyl-CoA + Acetyl-CoA <=> CoA + 2-Methylacetoacetyl-CoA (R00927, EC 2.3.1.16). Catalysed by acetyl-CoA acyltransferase: N0D28_14605, N0D28_14855.
  2,5-Dichloro-4-oxohex-2-enedioate <=> 2,5-Dichloro-carboxymethylenebut-2-en-4-olide. 2,5-Dichloro-carboxymethylenebut-2-en-4-olide + H2O <=> 2,5-Dichloro-4-oxohex-2-enedioate (R06835, EC 3.1.1.45). Catalysed by carboxymethylenebutenolidase: N0D28_02340.
  L-Glutamate <=> L-Glutamine. L-Glutamine + H2O <=> L-Glutamate + Ammonia (R00256, EC 3.5.1.2, 6.3.5.5). Catalysed by carbamoyl-phosphate synthase large subunit: carB; carbamoyl-phosphate synthase small subunit: carA; phosphoribosylformylglycinamidine synthase subunit PurQ / glutaminase: purQ.
  L-Glutamate <=> D-Glutamate (R00260, EC 5.1.1.3). Catalysed by glutamate racemase: murI (N0D28_07920).
  L-Glutamate <=> (S)-1-Pyrroline-5-carboxylate. (S)-1-Pyrroline-5-carboxylate + NAD+ + 2 H2O <=> L-Glutamate + NADH + H+ (R00707, EC 1.2.1.88). Catalysed by 1-pyrroline-5-carboxylate dehydrogenase: N0D28_10925, pruA.
  2-Oxoglutarate <=> L-Glutamate. L-Glutamate + NAD+ + H2O <=> 2-Oxoglutarate + Ammonia + NADH + H+ (R00243, EC 1.4.1.3). Catalysed by glutamate dehydrogenase (NAD(P)+): N0D28_10155, N0D28_10160.
  (4R)-4-Hydroxy-2-oxoglutarate <=> L-erythro-4-Hydroxyglutamate. L-erythro-4-Hydroxyglutamate + 2-Oxoglutarate <=> (4R)-4-Hydroxy-2-oxoglutarate + L-Glutamate (R05052, EC 2.6.1.1). Catalysed by aspartate aminotransferase: N0D28_08810.
  L-erythro-4-Hydroxyglutamate <=> L-1-Pyrroline-3-hydroxy-5-carboxylate. L-1-Pyrroline-3-hydroxy-5-carboxylate + NAD+ + 2 H2O <=> L-erythro-4-Hydroxyglutamate + NADH + H+ (R04444, EC 1.2.1.88). Catalysed by 1-pyrroline-5-carboxylate dehydrogenase: N0D28_10925, pruA.
  L-erythro-4-Hydroxyglutamate <=> L-1-Pyrroline-3-hydroxy-5-carboxylate. L-1-Pyrroline-3-hydroxy-5-carboxylate + NADP+ + 2 H2O <=> L-erythro-4-Hydroxyglutamate + NADPH + H+ (R04445, EC 1.2.1.88). Catalysed by 1-pyrroline-5-carboxylate dehydrogenase: N0D28_10925, pruA.
  L-erythro-4-Hydroxyglutamate <=> L-4-Hydroxyglutamate semialdehyde. L-erythro-4-Hydroxyglutamate + NADH + H+ <=> L-4-Hydroxyglutamate semialdehyde + NAD+ + H2O (R05051, EC 1.2.1.88). Catalysed by 1-pyrroline-5-carboxylate dehydrogenase: N0D28_10925, pruA.
  Glyoxylate <=> Glycolate. Glycolate + Acceptor <=> Glyoxylate + Reduced acceptor (R00476, EC 1.1.99.14). Catalysed by glycolate dehydrogenase FAD-linked subunit: N0D28_04335; glycolate dehydrogenase iron-sulfur subunit: glcF.
  L-Serine + Glyoxylate <=> Glycine + Hydroxypyruvate. L-Serine + Pyruvate <=> Hydroxypyruvate + L-Alanine (R00585, EC 2.6.1.51). Catalysed by alanine-glyoxylate transaminase / serine-glyoxylate transaminase / serine-pyruvate transaminase: N0D28_09970.
  Pyridoxine <=> Pyridoxine phosphate. ATP + Pyridoxine <=> ADP + Pyridoxine phosphate (R01909, EC 2.7.1.35). Catalysed by pyridoxine kinase: pdxY (N0D28_01240).
  Glycine <=> L-Threonine. L-Threonine <=> Glycine + Acetaldehyde (R00751, EC 4.1.2.48). Catalysed by threonine aldolase: N0D28_14795.
  alpha-Aminopropiononitrile <=> Alanine. alpha-Aminopropiononitrile + 2 H2O <=> Alanine + Ammonia (R03542, EC 3.5.5.1). Catalysed by nitrilase: N0D28_10455.
  gamma-Amino-gamma-cyanobutanoate <=> Glutamate. gamma-Amino-gamma-cyanobutanoate + 2 H2O <=> Glutamate + Ammonia (R01887, EC 3.5.5.1). Catalysed by nitrilase: N0D28_10455.
  (S)-Lactate <=> Acetate. (S)-Lactate + Oxygen <=> Acetate + CO2 + H2O (R00319, EC 1.13.12.4). Catalysed by lactate 2-monooxygenase: N0D28_04325.
  Acetate <=> Acetyl adenylate. ATP + Acetate <=> Diphosphate + Acetyl adenylate (R00316, EC 6.2.1.1). Catalysed by acetyl-CoA synthetase: N0D28_07345, acs.
  Acetyl adenylate <=> Acetyl-CoA. Acetyl adenylate + CoA <=> AMP + Acetyl-CoA (R00236, EC 6.2.1.1). Catalysed by acetyl-CoA synthetase: N0D28_07345, acs.
  Acetyl phosphate <=> Acetate. Acetyl phosphate + H2O <=> Acetate + Orthophosphate (R00317, EC 3.6.1.7). Catalysed by acylphosphatase: N0D28_10050.
